Ascorbate and aldarate metabolism - Staphylococcus aureus Bmb9393 (MRSA)
KEGG pathway saur00053
Organism: Staphylococcus aureus Bmb9393 (MRSA) (Prokaryotes > Bacteria > Bacilli > Staphylococcus)
Derived from the reference map by orthology, which does not show that the pathway is active here.
Class: Metabolism > Carbohydrate metabolism

Reactions:
- Ascorbate => L-Ascorbate 6-phosphate. Protein N(pi)-phospho-L-histidine + Ascorbate <=> Protein histidine + L-Ascorbate 6-phosphate (R07671, EC 2.7.1.194). Catalysed by ascorbate PTS system EIIA or EIIAB component: SABB_01517; ascorbate PTS system EIIB component: SABB_03047; ascorbate PTS system EIIC component: ulaA (SABB_01519).
- D-Glucuronolactone <=> D-Glucarate. D-Glucuronolactone + NAD+ + 2 H2O <=> D-Glucarate + NADH + H+ (R02957, EC 1.2.1.3). Catalysed by aldehyde dehydrogenase (NAD+): aldA (SABB_01674), SABB_02447.
- 2,5-Dioxopentanoate <=> 2-Oxoglutarate. 2,5-Dioxopentanoate + NADP+ + H2O <=> 2-Oxoglutarate + NADPH + H+ (R00264, EC 1.2.1.3). Catalysed by aldehyde dehydrogenase (NAD+): aldA, SABB_02447.
